Organism: Prevotella shahii DSM 15611 = JCM 12083
Category: Metabolite Pathway / Metabolic
Propagated by homology from SMP0000785

Summary:
Biotin (vitamin H or vitamin B7) is the essential cofactor of biotin-dependent carboxylases, such as pyruvate carboxylase and acetyl-CoA carboxylase. In E. coli and many organisms, pimelate thioester is derived from malonyl-ACP. The pathway starts with a malonyl-[acp] interacting with S-adenosylmethionine through a biotin synthesis protein BioC resulting in an S-adenosylhomocysteine and a malonyl-[acp] methyl ester. The latter compound is then involved in the synthesis of a 3-ketoglutaryl-[acp] methyl ester through a 3-oxoacyl-[acyl-carrier-protein] synthase. The compound 3-ketoglutaryl-[acp] methyl ester is reduced by a NADPH-mediated 3-oxoacyl-[acyl-carrier-protein] reductase resulting in a 3R-hydroxyglutaryl-[acp] methyl ester. It is then dehydrated through a (3R)-hydroxymyristoyl-[acp] dehydratase producing an enoylglutaryl-[acp] methyl ester. enoylglutaryl-[acp] methyl ester is then reduced through an NADPH mediated enoyl-acp-reductase [NADH] resulting in a glutaryl-[acp] methyl ester. Continuing, glutaryl-[acp] methyl ester interacts with a malonyl-[acp] through a 3-oxoacyl-[acp] synthase 2 resulting in a 3-ketopimeloyl [acp] methyl ester then is further reduced through an NADPH 3-oxoacyl [acp] reductase producing a 3-hydroxypimeloyl-[acp] methyl ester and then dehydrated by (3R)-hydroxymyristoyl-[acp] dehydratase to produce an enoylpimeloyl-[acp] methyl ester. The product is then reduced by an NADPH-dependent enoyl-[acp]reductase resulting in a pimeloyl-[acp] methyl ester. Reacting with water through a carboxylesterase, pimeloyl-[acp] methyl ester is converted into a pimeloyl-[acp] and a methanol. The pimeloyl-acp reacts with L-alanine through an 8-amino-7-oxononanoate synthase resulting in 8-amino-7-oxononanoate which in turn reacts with S-adenosylmethionine through a 7,8-diaminonanoate transaminase resulting in an S-adenosyl-4-methylthio-2-oxobutanoate and 7,8-diaminononanoate. The latter compound is then dephosphorylated through a dethiobiotin synthetase resulting in a dethiobiotin. This compound interacts with a sulfurated[sulfur carrier), a hydrogen ion, and an S-adenosylmethionine through a biotin synthase to produce biotin and releasing L-methionine and a 5-deoxyadenosine. Finally, biotin is then metabolized by a bifunctional protein resulting in pyrophosphate and biotinyl-5-AMP which in turn reacts with the same protein (bifunctional protein birA resulting in a biotin carboxyl carrying protein. This product then enters fatty acid biosynthesis.

Pathway: Biotin Metabolism (SMP0643956)